Cardiolipin Biosynthesis CL(i-15:0/i-17:0/21:0/21:0) (PW550095)

Organism: Mus musculus
Category: Metabolic
Propagated by homology from PW477879

Description:
Cardiolipin (CL) is an important component of the inner mitochondrial membrane where it constitutes about 20% of the total lipid composition. It is essential for the optimal function of numerous enzymes that are involved in mitochondrial energy metabolism (Wikipedia). Cardiolipin biosynthesis occurs mainly in the mitochondria, but there also exists an alternative synthesis route for CDP-diacylglycerol that takes place in the endoplasmic reticulum. This second route may supplement this pathway. All membrane-localized enzymes are coloured dark green in the image. First, dihydroxyacetone phosphate (or glycerone phosphate) from glycolysis is used by the cytosolic enzyme glycerol-3-phosphate dehydrogenase [NAD(+)] to synthesize sn-glycerol 3-phosphate. Second, the mitochondrial outer membrane enzyme glycerol-3-phosphate acyltransferase esterifies an acyl-group to the sn-1 position of sn-glycerol 3-phosphate to form 1-acyl-sn-glycerol 3-phosphate (lysophosphatidic acid or LPA). Third, the enzyme 1-acyl-sn-glycerol-3-phosphate acyltransferase converts LPA into phosphatidic acid (PA or 1,2-diacyl-sn-glycerol 3-phosphate) by esterifying an acyl-group to the sn-2 position of the glycerol backbone. PA is then transferred to the inner mitochondrial membrane to continue cardiolipin synthesis. Fourth, magnesium-dependent phosphatidate cytidylyltransferase catalyzes the conversion of PA into CDP-diacylglycerol. Fifth, CDP-diacylglycerol--glycerol-3-phosphate 3-phosphatidyltransferase synthesizes phosphatidylglycerophosphate (PGP). Sixth, phosphatidylglycerophosphatase and protein-tyrosine phosphatase dephosphorylates PGP to form phosphatidylglycerol (PG). Last, cardiolipin synthase catalyzes the synthesis of cardiolipin by transferring a phosphatidyl group from a second CDP-diacylglycerol to PG. It requires a divalent metal cation cofactor.

Reactions among these elements:
1. Dihydroxyacetone phosphate + NADH => Glycerol 3-phosphate + NAD; catalyst: Glycerol-3-phosphate dehydrogenase [NAD(+)], cytoplasmic (Gpd1)
2. Isopentadecanoyl-CoA + Glycerol 3-phosphate => Coenzyme A + LysoPA(i-15:0/0:0); catalyst: Glycerol-3-phosphate acyltransferase

Proteins:
Glycerol-3-phosphate dehydrogenase [NAD(+)], cytoplasmic (Gpd1, P13707); Glycerol-3-phosphate dehydrogenase [NAD(+)], cytoplasmic (Gpd1, Q5DTS5); 1-Acyl-sn-glycerol-3-phosphate acyltransferase epsilon (Agpat5, Q9D1E8); 1-acyl-sn-glycerol-3-phosphate acyltransferase epsilon (Agpat5, Q8CGN6); Phosphatidate cytidylyltransferase 2 (Cds2, Q99L43); Phosphatidate cytidylyltransferase 2 (Cds2, Q6NSU1); CDP-diacylglycerol--glycerol-3-phosphate 3-phosphatidyltransferase, mitochondrial (Pgs1, Q8BHF7); CDP-diacylglycerol--glycerol-3-phosphate 3-phosphatidyltransferase, mitochondrial (Pgs1, Q8R4R7); Phosphatidylglycerophosphatase and protein-tyrosine phosphatase 1 (Ptpmt1, Q66GT5); Phosphatidylglycerophosphatase and protein-tyrosine phosphatase 1 (Ptpmt1, Q9D622); Glycerol-3-phosphate acyltransferase; Cardiolipin synthase

Genes in the diagram:
Gpam, Crls1

Metabolites:
CDP-DG(i-15:0/i-17:0); Coenzyme A; Cytidine monophosphate; Cytidine triphosphate; Dihydroxyacetone phosphate; Glycerol 3-phosphate; Hydrogen Ion; Isoheptadecanoyl-CoA; Isopentadecanoyl-CoA; LysoPA(i-15:0/0:0); NAD; NADH; PA(i-15:0/i-17:0); PG(16:0/16:0); Phosphate; Pyrophosphate; Water